Cardiolipin Biosynthesis CL(20:2(11Z,14Z)/20:5(5Z,8Z,11Z,14Z,17Z)/20:5(5Z,8Z,11Z,14Z,17Z)/22:5(7Z,10Z,13Z,16Z,19Z)) (SMP0251663)

Organism: Homo sapiens
Category: Metabolite Pathway / Metabolic

Description:
Cardiolipin (CL) is an important component of the inner mitochondrial membrane where it constitutes about 20% of the total lipid composition. It is essential for the optimal function of numerous enzymes that are involved in mitochondrial energy metabolism (Wikipedia). Cardiolipin biosynthesis occurs mainly in the mitochondria, but there also exists an alternative synthesis route for CDP-diacylglycerol that takes place in the endoplasmic reticulum. This second route may supplement this pathway. All membrane-localized enzymes are coloured dark green in the image. First, dihydroxyacetone phosphate (or glycerone phosphate) from glycolysis is used by the cytosolic enzyme glycerol-3-phosphate dehydrogenase [NAD(+)] to synthesize sn-glycerol 3-phosphate. Second, the mitochondrial outer membrane enzyme glycerol-3-phosphate acyltransferase esterifies an acyl-group to the sn-1 position of sn-glycerol 3-phosphate to form 1-acyl-sn-glycerol 3-phosphate (lysophosphatidic acid or LPA). Third, the enzyme 1-acyl-sn-glycerol-3-phosphate acyltransferase converts LPA into phosphatidic acid (PA or 1,2-diacyl-sn-glycerol 3-phosphate) by esterifying an acyl-group to the sn-2 position of the glycerol backbone. PA is then transferred to the inner mitochondrial membrane to continue cardiolipin synthesis. Fourth, magnesium-dependent phosphatidate cytidylyltransferase catalyzes the conversion of PA into CDP-diacylglycerol. Fifth, CDP-diacylglycerol--glycerol-3-phosphate 3-phosphatidyltransferase synthesizes phosphatidylglycerophosphate (PGP). Sixth, phosphatidylglycerophosphatase and protein-tyrosine phosphatase dephosphorylates PGP to form phosphatidylglycerol (PG). Last, cardiolipin synthase catalyzes the synthesis of cardiolipin by transferring a phosphatidyl group from a second CDP-diacylglycerol to PG. It requires a divalent metal cation cofactor.

Reactions among these elements:
1. Dihydroxyacetone phosphate + NADH => Glycerol 3-phosphate + NAD; catalysed by Glycerol-3-phosphate dehydrogenase [NAD(+)], cytoplasmic (GPD1)
2. Eicosadienoyl-CoA + Glycerol 3-phosphate => Coenzyme A + LysoPA(20:2(11Z,14Z)/0:0); catalysed by Glycerol-3-phosphate acyltransferase (GPAM)
3. LysoPA(20:2(11Z,14Z)/0:0) + Eicosapentaenoyl-CoA => Coenzyme A + PA(20:2(11Z,14Z)/20:5(5Z,8Z,11Z,14Z,17Z)); catalysed by 1-Acyl-sn-glycerol-3-phosphate acyltransferase epsilon

Proteins:
Glycerol-3-phosphate dehydrogenase [NAD(+)], cytoplasmic (GPD1, P21695); 1-Acyl-sn-glycerol-3-phosphate acyltransferase epsilon (AGPAT5, Q9NUQ2); Phosphatidate cytidylyltransferase 2 (CDS2, O95674); CDP-diacylglycerol--glycerol-3-phosphate 3-phosphatidyltransferase, mitochondrial (PGS1, Q32NB8); Phosphatidylglycerophosphatase and protein-tyrosine phosphatase 1 (PTPMT1, Q8WUK0); Cardiolipin synthase (CRLS1, Q9UJA2); Glycerol-3-phosphate acyltransferase

Genes in the diagram:
GPAM

Metabolites:
Coenzyme A; Cytidine monophosphate; Cytidine triphosphate; Dihydroxyacetone phosphate; Eicosadienoyl-CoA; Eicosapentaenoyl-CoA; Glycerol 3-phosphate; Hydrogen Ion; LysoPA(20:2(11Z,14Z)/0:0); NAD; NADH; PA(20:2(11Z,14Z)/20:5(5Z,8Z,11Z,14Z,17Z)); PG(16:0/16:0); Phosphate; Pyrophosphate; Water

References:
PMID 16678169, PMID 21173190, PMID 22409430, PMID 16460752, PMID 24549054, PMID 7772607, PMID 14702039, PMID 17974005